# Microbial metabolism in diverse environments - Methanosarcina acetivorans (part 2 of 2)
KEGG pathway mac01120
Organism: Methanosarcina acetivorans (Prokaryotes > Archaea > Methanobacteriota > Methanosarcina)
Projected from a reference pathway through KEGG orthologs, so not all of it need apply to this organism.

Further reactions
- D-Fructose 6-phosphate <=> alpha-D-Glucose 6-phosphate. alpha-D-Glucose 6-phosphate <=> D-Fructose 6-phosphate (R13199, EC 5.3.1.9). Catalysed by glucose-6-phosphate isomerase, archaeal: MA_0821.
- alpha-D-Glucose 6-phosphate <=> beta-D-Glucose 6-phosphate (R02739, EC 5.3.1.9). Catalysed by glucose-6-phosphate isomerase, archaeal: MA_0821.
- Phenylacetic acid <=> Phenylacetyl-CoA. ATP + Phenylacetic acid + CoA <=> AMP + Diphosphate + Phenylacetyl-CoA (R02539, EC 6.2.1.30). Catalysed by phenylacetate-CoA ligase: MA_1725, MA_2244, ftsA (MA_3853).
- 10-Formyltetrahydrofolate <=> 5,10-Methenyltetrahydrofolate. 5,10-Methenyltetrahydrofolate + H2O <=> 10-Formyltetrahydrofolate + H+ (R01655, EC 3.5.4.9). Catalysed by methylenetetrahydrofolate dehydrogenase (NADP+) / methenyltetrahydrofolate cyclohydrolase: folD (MA_3519).
- 5,10-Methenyltetrahydrofolate <=> 5,10-Methylenetetrahydrofolate. 5,10-Methylenetetrahydrofolate + NADP+ <=> 5,10-Methenyltetrahydrofolate + NADPH (R01220, EC 1.5.1.5). Catalysed by methylenetetrahydrofolate dehydrogenase (NADP+) / methenyltetrahydrofolate cyclohydrolase: folD.
- 5,10-Methylenetetrahydrofolate <=> 5-Methyltetrahydrofolate. 5-Methyltetrahydrofolate + NAD+ <=> 5,10-Methylenetetrahydrofolate + NADH + H+ (R07168, EC 1.5.1.54). Catalysed by methylenetetrahydrofolate reductase (NADH): metF (MA_3514).
- Acetyl-CoA + Tetrahydrofolate <=> CO + 5-Methyltetrahydrofolate. Tetrahydrofolate + Acetyl-CoA <=> 5-Methyltetrahydrofolate + CoA + CO (R10243, EC 2.1.1.258, 2.3.1.169). Catalysed by acetyl-CoA decarbonylase/synthase, CODH/ACS complex subunit delta: cdhD; acetyl-CoA decarbonylase/synthase, CODH/ACS complex subunit gamma: cdhE.
- (2R)-3-Sulfolactate <=> 3-Sulfopyruvate. (2R)-3-Sulfolactate + NAD+ <=> 3-Sulfopyruvate + NADH + H+ (R07136, EC 1.1.1.37). Catalysed by malate dehydrogenase: MA_0819.
- 3-Sulfopyruvate <=> Sulfoacetaldehyde. 3-Sulfopyruvate <=> Sulfoacetaldehyde + CO2 (R05774, EC 4.1.1.79). Catalysed by sulfopyruvate decarboxylase: comDE (MA_3298).
- Sulfoacetaldehyde <=> Coenzyme M. [Protein]-S-sulfanyl-L-cysteine + Sulfoacetaldehyde + 4 Reduced ferredoxin + 4 H+ <=> [Protein]-L-cysteine + Coenzyme M + 4 Oxidized ferredoxin (R09153, EC 2.8.1.17). Catalysed by sulfoacetaldehyde sulfurtransferase: MA_3299.
- D-Glyceraldehyde <=> D-Glycerate. D-Glyceraldehyde + H2O + Oxidized ferredoxin <=> D-Glycerate + H+ + Reduced ferredoxin (R08571, EC 1.2.7.5). Catalysed by aldehyde:ferredoxin oxidoreductase: MA_1714, MA_2962, aor (MA_3989).
- L-Aspartate <=> 4-Phospho-L-aspartate. ATP + L-Aspartate <=> ADP + 4-Phospho-L-aspartate (R00480, EC 2.7.2.4). Catalysed by aspartate kinase: MA_0131.
- 4-Phospho-L-aspartate <=> L-Aspartate 4-semialdehyde. L-Aspartate 4-semialdehyde + Orthophosphate + NADP+ <=> 4-Phospho-L-aspartate + NADPH + H+ (R02291, EC 1.2.1.11). Catalysed by aspartate-semialdehyde dehydrogenase: asd (MA_0430).
- 3'-Phosphoadenylyl sulfate <=> Sulfite. Thioredoxin + 3'-Phosphoadenylyl sulfate <=> Thioredoxin disulfide + Sulfite + Adenosine 3',5'-bisphosphate (R02021, EC 1.8.4.8). Catalysed by phosphoadenosine phosphosulfate reductase: MA_2894.
- Methanol <=> 2-(Methylthio)ethanesulfonate. Methanol + Coenzyme M <=> 2-(Methylthio)ethanesulfonate + H2O (R09098, EC 2.1.1.246, 2.1.1.90). Catalysed by methanol---5-hydroxybenzimidazolylcobamide Co-methyltransferase: mtaB1 (MA_0455), mtaB3 (MA_1616), mtaB2 (MA_4392); [methyl-Co(III) methanol/glycine betaine-specific corrinoid protein]:coenzyme M methyltransferase: cmtM (MA_0779), cmtM (MA_1615), cmtM (MA_2163), cmtM (MA_3613), mtaA (MA_4379), cmtM (MA_4559); methanol corrinoid protein: mtaC1 (MA_0456), mtaC3 (MA_1617), mtaC2 (MA_4391).
- (Z)-But-2-ene-1,2,3-tricarboxylate <=> (2S,3R)-3-Hydroxybutane-1,2,3-tricarboxylate. (2S,3R)-3-Hydroxybutane-1,2,3-tricarboxylate <=> (Z)-But-2-ene-1,2,3-tricarboxylate + H2O (R04425, EC 4.2.1.99). Catalysed by aconitate hydratase A / 2-methylisocitrate dehydratase: MA_0250.
- Acetaldehyde <=> Acetate. Acetaldehyde + NAD+ + H2O <=> Acetate + NADH + H+ (R00710, EC 1.2.1.3). Catalysed by aldehyde dehydrogenase (NAD+): aldH (MA_2860).
- Acetate <=> Acetyl-CoA. ATP + Acetate + CoA <=> ADP + Acetyl-CoA + Orthophosphate (R00229, EC 6.2.1.13). Catalysed by acetate---CoA ligase (ADP-forming) subunit alpha: acdA (MA_3168); acetate---CoA ligase (ADP-forming) subunit beta: acdB (MA_3602).
- Acetylene <=> Ethylene. Acetylene + Reduced ferredoxin + 2 H+ + ATP + H2O <=> Ethylene + Oxidized ferredoxin + ADP + Orthophosphate (R05496, EC 1.18.6.1). Catalysed by nitrogenase delta subunit: anfG (MA_1209); nitrogenase molybdenum-iron protein alpha chain: anfD (MA_1210), nifD (MA_3898); nitrogenase iron protein NifH: nifH (MA_1633), MA_2032, nifH (MA_3895); nitrogenase molybdenum-iron protein beta chain: anfK (MA_1208), nifK (MA_3899).
- Glycolate <=> Glyoxylate. Glycolate + Oxygen <=> Glyoxylate + Hydrogen peroxide (R00475, EC 1.1.3.15). Catalysed by glycolate dehydrogenase FAD-linked subunit: MA_4631.
- Glycolate <=> Glyoxylate. Glycolate + Acceptor <=> Glyoxylate + Reduced acceptor (R00476, EC 1.1.99.14). Catalysed by glycolate dehydrogenase FAD-linked subunit: MA_4631.
- Pyruvate <=> Phosphoenolpyruvate. ATP + Pyruvate <=> ADP + Phosphoenolpyruvate (R00200, EC 2.7.1.40). Catalysed by pyruvate kinase: pyk (MA_3890).
- Phosphoenolpyruvate <=> Enolpyruvoyl-2-diphospho-5'-guanosine. Phosphoenolpyruvate + GTP <=> Enolpyruvoyl-2-diphospho-5'-guanosine + Diphosphate (R12646, EC 2.7.7.105). Catalysed by 2-phospho-L-lactate/phosphoenolpyruvate guanylyltransferase: MA_1488.
- Enolpyruvoyl-2-diphospho-5'-guanosine + 7,8-Didemethyl-8-hydroxy-5-deazariboflavin <=> Dehydro coenzyme F420-0. Enolpyruvoyl-2-diphospho-5'-guanosine + 7,8-Didemethyl-8-hydroxy-5-deazariboflavin <=> GMP + Dehydro coenzyme F420-0 (R12648, EC 2.7.8.28). Catalysed by LPPG:FO 2-phospho-L-lactate transferase: MA_0714.
- Succinate semialdehyde <=> Succinate. Succinate semialdehyde + NAD+ + H2O <=> Succinate + NADH + H+ (R00713, EC 1.2.1.16). Catalysed by succinate-semialdehyde dehydrogenase / glutarate-semialdehyde dehydrogenase: MA_0705, MA_1355.
- Succinate semialdehyde <=> Succinate. Succinate semialdehyde + NADP+ + H2O <=> Succinate + NADPH + H+ (R00714, EC 1.2.1.16, 1.2.1.79). Catalysed by succinate-semialdehyde dehydrogenase / glutarate-semialdehyde dehydrogenase: MA_0705, MA_1355.
- L-Glutamate <=> L-Glutamine. 2 L-Glutamate + NADP+ <=> L-Glutamine + 2-Oxoglutarate + NADPH + H+ (R00114, EC 1.4.1.13). Catalysed by glutamate synthase (NADPH) small chain: gltD.
- L-Glutamate <=> 2-Oxoglutarate. L-Glutamate + NAD+ + H2O <=> 2-Oxoglutarate + Ammonia + NADH + H+ (R00243, EC 1.4.1.3). Catalysed by glutamate dehydrogenase (NAD(P)+): gdhA.
- L-Glutamate <=> 4-Aminobutanoate. L-Glutamate <=> 4-Aminobutanoate + CO2 (R00261, EC 4.1.1.15). Catalysed by glutamate decarboxylase: MA_1949.
- 4-Aminobutanoate <=> Succinate semialdehyde. 4-Aminobutanoate + 2-Oxoglutarate <=> Succinate semialdehyde + L-Glutamate (R01648, EC 2.6.1.19). Catalysed by 4-aminobutyrate aminotransferase: argD (MA_2859).
- L-Glutamate <=> L-Glutamyl-tRNA(Glu). tRNA(Glu) + L-Glutamate + ATP <=> L-Glutamyl-tRNA(Glu) + Diphosphate + AMP (R05578, EC 6.1.1.17). Catalysed by glutamyl-tRNA synthetase: gltX (MA_0587).
- L-Glutamyl-tRNA(Glu) <=> (S)-4-Amino-5-oxopentanoate. L-Glutamyl-tRNA(Glu) + NADPH + H+ <=> (S)-4-Amino-5-oxopentanoate + tRNA(Glu) + NADP+ (R04109, EC 1.2.1.70). Catalysed by glutamyl-tRNA reductase: hemA (MA_0577).
- (S)-4-Amino-5-oxopentanoate <=> 5-Aminolevulinate. 5-Aminolevulinate <=> (S)-4-Amino-5-oxopentanoate (R02272, EC 5.4.3.8). Catalysed by glutamate-1-semialdehyde 2,1-aminomutase: hemL (MA_0581).
- 5-Aminolevulinate <=> Porphobilinogen. 2 5-Aminolevulinate <=> Porphobilinogen + 2 H2O (R00036, EC 4.2.1.24). Catalysed by porphobilinogen synthase: hemB (MA_0578).
- Porphobilinogen <=> Hydroxymethylbilane. 4 Porphobilinogen + H2O <=> Hydroxymethylbilane + 4 Ammonia (R00084, EC 2.5.1.61). Catalysed by hydroxymethylbilane synthase: hemC (MA_0582).
- Hydroxymethylbilane <=> Uroporphyrinogen III. Hydroxymethylbilane <=> Uroporphyrinogen III + H2O (R03165, EC 4.2.1.75). Catalysed by uroporphyrinogen-III synthase: hemD (MA_3034).
- Uroporphyrinogen III <=> Precorrin 2. 2 S-Adenosyl-L-methionine + Uroporphyrinogen III <=> 2 S-Adenosyl-L-homocysteine + Precorrin 2 (R03194, EC 2.1.1.107). Catalysed by uroporphyrin-III C-methyltransferase: MA_3033.
- Isocitrate <=> 2-Oxoglutarate. Isocitrate + NAD+ <=> 2-Oxoglutarate + CO2 + NADH + H+ (R00709, EC 1.1.1.41). Catalysed by isocitrate dehydrogenase (NAD+): MA_4265.
- 3-Phospho-D-glycerate <=> 3-Phosphonooxypyruvate. 3-Phospho-D-glycerate + NAD+ <=> 3-Phosphonooxypyruvate + NADH + H+ (R01513, EC 1.1.1.95). Catalysed by D-3-phosphoglycerate dehydrogenase / 2-oxoglutarate reductase: serA (MA_0592).
- D-Fructose 6-phosphate <=> D-Fructose 1,6-bisphosphate. ADP + D-Fructose 6-phosphate <=> AMP + D-Fructose 1,6-bisphosphate (R05805, EC 2.7.1.146). Catalysed by ADP-dependent phosphofructokinase/glucokinase: glkA (MA_3562), pfk (MA_3563).
- D-Ribose 5-phosphate <=> 5-Phospho-alpha-D-ribose 1-diphosphate. ATP + D-Ribose 5-phosphate <=> AMP + 5-Phospho-alpha-D-ribose 1-diphosphate (R01049, EC 2.7.6.1). Catalysed by ribose-phosphate pyrophosphokinase: prs (MA_1167).
- L-Lysine <=> (2R,3R)-3-Methylornithine (R10010, EC 5.4.99.58). Catalysed by methylornithine synthase: bioB (MA_0154).
- (2R,3R)-3-Methylornithine + L-Lysine <=> (2R,3R)-3-Methylornithinyl-N6-lysine. L-Lysine + (2R,3R)-3-Methylornithine + ATP <=> (2R,3R)-3-Methylornithinyl-N6-lysine + Products of ATP breakdown (R10011, EC 6.3.2.59). Catalysed by 3-methylornithine--L-lysine ligase: MA_0153.
- (2R,3R)-3-Methylornithinyl-N6-lysine <=> (2R,3R)-3-Methylglutamyl-5-semialdehyde-N6-lysine. (2R,3R)-3-Methylornithinyl-N6-lysine + NAD+ + H2O <=> (2R,3R)-3-Methylglutamyl-5-semialdehyde-N6-lysine + Ammonia + NADH + H+ (R10012, EC 1.4.1.-). Catalysed by 3-methylornithyl-N6-L-lysine dehydrogenase: MA_0152.
- L-Serine <=> O-Acetyl-L-serine. L-Serine + Acetyl-CoA <=> O-Acetyl-L-serine + CoA (R00586, EC 2.3.1.30). Catalysed by serine O-acetyltransferase: MA_2721, MA_2737, cysE (MA_3442).
- Hydrogen sulfide + O-Acetyl-L-serine <=> Acetate + L-Cysteine. O-Acetyl-L-serine + Hydrogen sulfide <=> L-Cysteine + Acetate (R00897, EC 2.5.1.47). Catalysed by cysteine synthase: cysK (MA_2720).
- L-Serine <=> 5,10-Methylenetetrahydromethanopterin. L-Serine + 5,6,7,8-Tetrahydromethanopterin <=> 5,10-Methylenetetrahydromethanopterin + Glycine + H2O (R09099, EC 2.1.2.1). Catalysed by glycine hydroxymethyltransferase: glyA.
- 2-Phospho-D-glycerate <=> 3-Phospho-D-glycerate (R01518, EC 5.4.2.11, 5.4.2.12). Catalysed by 2,3-bisphosphoglycerate-dependent phosphoglycerate mutase: gpmA (MA_2400); 2,3-bisphosphoglycerate-independent phosphoglycerate mutase: yibO (MA_2671), yibO (MA_4007); 2,3-bisphosphoglycerate-independent phosphoglycerate mutase: MA_0132.
- alpha-D-Glucose 6-phosphate <=> beta-D-Fructose 6-phosphate (R02740, EC 5.3.1.9). Catalysed by glucose-6-phosphate isomerase, archaeal: MA_0821.
- 4-Hydroxybenzoate <=> Phenol. 4-Hydroxybenzoate <=> Phenol + CO2 (R01238, EC 4.1.1.61). Catalysed by flavin prenyltransferase: MA_0711.
- Formylmethanofuran <=> Formate. Formylmethanofuran + H2O <=> Formate + Methanofuran (R08060, EC 1.2.7.12). Catalysed by formylmethanofuran dehydrogenase subunit A: fmdA, fwdA; formylmethanofuran dehydrogenase subunit B: fmdB, fwdB; formylmethanofuran dehydrogenase subunit C: fmdC, fwdC; formylmethanofuran dehydrogenase subunit D: fmdD, fwuD, fwdD; 4Fe-4S ferredoxin: fmdF, MA_2867; 4Fe-4S ferredoxin: fwdG; formylmethanofuran dehydrogenase subunit E: fmdE, fwdE.
- Links Coenzyme M + 5-Methyl-H4SPT and 2-(Methylthio)ethanesulfonate + Tetrahydrosarcinapterin. 5-Methyl-H4SPT + Coenzyme M + 2 Sodium cation(side 1) <=> Tetrahydrosarcinapterin + 2-(Methylthio)ethanesulfonate + 2 Sodium cation(side 2) (R12291, EC 7.2.1.4). Catalysed by tetrahydromethanopterin S-methyltransferase subunit A: mtrA, mtxA; tetrahydromethanopterin S-methyltransferase subunit B: mtrB; tetrahydromethanopterin S-methyltransferase subunit C: mtrC; tetrahydromethanopterin S-methyltransferase subunit D: mtrD; tetrahydromethanopterin S-methyltransferase subunit E: mtrE; tetrahydromethanopterin S-methyltransferase subunit F: mtrF; tetrahydromethanopterin S-methyltransferase subunit G: mtrG; tetrahydromethanopterin S-methyltransferase subunit H: mtrH, mtxH.
- Formaldehyde <=> Formate. Formaldehyde + NAD+ + H2O <=> Formate + NADH + H+ (R00604, EC 1.2.1.46). Catalysed by glutathione-independent formaldehyde dehydrogenase: fdh (MA_0417).
- Formaldehyde <=> 5,10-Methylenetetrahydromethanopterin. 5,6,7,8-Tetrahydromethanopterin + Formaldehyde <=> 5,10-Methylenetetrahydromethanopterin + H2O (R08058, EC 4.2.1.147). Catalysed by 5,6,7,8-tetrahydromethanopterin hydro-lyase: MA_3006; bifunctional enzyme Fae/Hps: MA_4608.
- Coenzyme F420 <=> Reduced coenzyme F420. Coenzyme F420 + Hydrogen <=> Reduced coenzyme F420 (R03025, EC 1.12.98.1). Catalysed by coenzyme F420 hydrogenase subunit alpha: frhA (MA_0975); coenzyme F420 hydrogenase subunit beta: frhB (MA_0978), MA_4220, MA_4520; coenzyme F420 hydrogenase subunit delta: frhD (MA_0976); coenzyme F420 hydrogenase subunit gamma: frhG (MA_0977).
- Coenzyme F420 <=> Coenzyme F420-3. ATP + Coenzyme F420 + L-Glutamate <=> ADP + Coenzyme F420-3 + Orthophosphate (R09401, EC 6.3.2.32). Catalysed by gamma-F420-2:alpha-L-glutamate ligase: rimK (MA_1361).
- L-Aspartate 4-semialdehyde <=> (2S,4S)-4-Hydroxy-2,3,4,5-tetrahydrodipicolinate. L-Aspartate 4-semialdehyde + Pyruvate <=> (2S,4S)-4-Hydroxy-2,3,4,5-tetrahydrodipicolinate + H2O (R10147, EC 4.3.3.7). Catalysed by 4-hydroxy-tetrahydrodipicolinate synthase: dapA (MA_4473).
- Ammonia <=> L-Glutamine. ATP + L-Glutamate + Ammonia <=> ADP + Orthophosphate + L-Glutamine (R00253, EC 6.3.1.2). Catalysed by glutamine synthetase: glnA (MA_3382), glnA (MA_4216).
- Methanethiol <=> Dimethyl sulfide. S-Adenosyl-L-methionine + Methanethiol <=> S-Adenosyl-L-homocysteine + Dimethyl sulfide (R11546, EC 2.1.1.334). Catalysed by methanethiol S-methyltransferase: MA_2249.
- Nitrogen <=> Ammonia. 16 ATP + Nitrogen + 8 Reduced ferredoxin + 8 H+ + 16 H2O <=> 16 Orthophosphate + 16 ADP + 8 Oxidized ferredoxin + 2 Ammonia + Hydrogen (R05185, EC 1.18.6.1). Catalysed by nitrogenase delta subunit: anfG; nitrogenase molybdenum-iron protein alpha chain: anfD, nifD; nitrogenase iron protein NifH: nifH, MA_2032; nitrogenase molybdenum-iron protein beta chain: anfK, nifK.
- D-Glucose 1-phosphate <=> UDP-glucose. UTP + D-Glucose 1-phosphate <=> Diphosphate + UDP-glucose (R00289, EC 2.7.7.9). Catalysed by UTP--glucose-1-phosphate uridylyltransferase: MA_4459.
- UDP-glucose <=> UDP-glucuronate. UDP-glucose + H2O + 2 NAD+ <=> UDP-glucuronate + 2 NADH + 2 H+ (R00286, EC 1.1.1.22). Catalysed by UDPglucose 6-dehydrogenase: MA_4457.
- O-Phospho-L-serine <=> L-Serine. O-Phospho-L-serine + H2O <=> L-Serine + Orthophosphate (R00582, EC 3.1.3.3). Catalysed by phosphoserine phosphatase: serB (MA_4429).
- Ethanol <=> Acetaldehyde. Ethanol + NADP+ <=> Acetaldehyde + NADPH + H+ (R00746, EC 1.1.1.2). Catalysed by alcohol dehydrogenase (NADP+): MA_0403.
- Ethanol <=> Acetaldehyde. Ethanol + NAD+ <=> Acetaldehyde + NADH + H+ (R00754, EC 1.1.1.1). Catalysed by alcohol dehydrogenase: adh (MA_2630).
- D-Fructose 1-phosphate <=> Glycerone phosphate. D-Fructose 1-phosphate <=> Glycerone phosphate + D-Glyceraldehyde (R02568, EC 4.1.2.13). Catalysed by fructose-bisphosphate aldolase / 6-deoxy-5-ketofructose 1-phosphate synthase: MA_2666, MA_3889; fructose-bisphosphate aldolase / 2-amino-3,7-dideoxy-D-threo-hept-6-ulosonate synthase: MA_0439, deoC.
- beta-D-Glucose <=> beta-D-Glucose 6-phosphate. beta-D-Glucose + ADP <=> beta-D-Glucose 6-phosphate + AMP (R09086, EC 2.7.1.147). Catalysed by ADP-dependent phosphofructokinase/glucokinase: glkA, pfk.
- alpha-D-Glucose <=> alpha-D-Glucose 6-phosphate. alpha-D-Glucose + ADP <=> alpha-D-Glucose 6-phosphate + AMP (R09085, EC 2.7.1.147). Catalysed by ADP-dependent phosphofructokinase/glucokinase: glkA, pfk.
- D-Glucose 1-phosphate <=> alpha-D-Glucose 6-phosphate (R00959, EC 5.4.2.2). Catalysed by phosphomannomutase / phosphoglucomutase: MA_0241, pmm (MA_2665).
- Benzoyl phosphate <=> Benzoate. Benzoyl phosphate + H2O <=> Benzoate + Orthophosphate (R01421, EC 3.6.1.7). Catalysed by acylphosphatase: MA_3367.
- O-Phospho-L-homoserine <=> L-Threonine. O-Phospho-L-homoserine + H2O <=> L-Threonine + Orthophosphate (R01466, EC 4.2.3.1). Catalysed by threonine synthase: thrC (MA_1610).
- L-Homoserine <=> L-Aspartate 4-semialdehyde. L-Homoserine + NAD+ <=> L-Aspartate 4-semialdehyde + NADH + H+ (R01773, EC 1.1.1.3). Catalysed by homoserine dehydrogenase: MA_2572.
- L-Homoserine <=> L-Aspartate 4-semialdehyde. L-Homoserine + NADP+ <=> L-Aspartate 4-semialdehyde + NADPH + H+ (R01775, EC 1.1.1.3). Catalysed by homoserine dehydrogenase: MA_2572.
- L-Homoserine <=> O-Succinyl-L-homoserine. Succinyl-CoA + L-Homoserine <=> CoA + O-Succinyl-L-homoserine (R01777, EC 2.3.1.46). Catalysed by homoserine O-acetyltransferase/O-succinyltransferase: metA (MA_2714).
- meso-2,6-Diaminoheptanedioate <=> L-Lysine. meso-2,6-Diaminoheptanedioate <=> L-Lysine + CO2 (R00451, EC 4.1.1.20). Catalysed by diaminopimelate decarboxylase: lysA (MA_0726).
- L-Fuculose 1-phosphate <=> (S)-Lactaldehyde + Glycerone phosphate. L-Fuculose 1-phosphate <=> Glycerone phosphate + (S)-Lactaldehyde (R02262, EC 4.1.2.17). Catalysed by L-fuculose-phosphate aldolase: MA_0263.
- 2-Carboxy-2,5-dihydro-5-oxofuran-2-acetate <=> 2-Oxo-2,3-dihydrofuran-5-acetate. 2-Carboxy-2,5-dihydro-5-oxofuran-2-acetate <=> 2-Oxo-2,3-dihydrofuran-5-acetate + CO2 (R03470, EC 4.1.1.44). Catalysed by 4-carboxymuconolactone decarboxylase: pcaC (MA_0409).
- O-Phospho-L-serine <=> 3-Phosphonooxypyruvate. O-Phospho-L-serine + 2-Oxoglutarate <=> 3-Phosphonooxypyruvate + L-Glutamate (R04173, EC 2.6.1.52). Catalysed by phosphoserine aminotransferase: serC (MA_2304).
- 2,3,4,5-Tetrahydrodipicolinate <=> (2S,4S)-4-Hydroxy-2,3,4,5-tetrahydrodipicolinate. 2,3,4,5-Tetrahydrodipicolinate + NAD+ + H2O <=> (2S,4S)-4-Hydroxy-2,3,4,5-tetrahydrodipicolinate + NADH + H+ (R04198, EC 1.17.1.8). Catalysed by 4-hydroxy-tetrahydrodipicolinate reductase: dapB (MA_4474).
- 2,3,4,5-Tetrahydrodipicolinate <=> (2S,4S)-4-Hydroxy-2,3,4,5-tetrahydrodipicolinate. 2,3,4,5-Tetrahydrodipicolinate + NADP+ + H2O <=> (2S,4S)-4-Hydroxy-2,3,4,5-tetrahydrodipicolinate + NADPH + H+ (R04199, EC 1.17.1.8). Catalysed by 4-hydroxy-tetrahydrodipicolinate reductase: dapB.
- Protoanemonin <=> cis-Acetylacrylate. Protoanemonin + H2O <=> cis-Acetylacrylate (R05510, EC 3.1.1.45). Catalysed by carboxymethylenebutenolidase: MA_1571.
- N-Succinyl-LL-2,6-diaminoheptanedioate <=> N-Succinyl-2-L-amino-6-oxoheptanedioate. N-Succinyl-LL-2,6-diaminoheptanedioate + 2-Oxoglutarate <=> N-Succinyl-2-L-amino-6-oxoheptanedioate + L-Glutamate (R04475, EC 2.6.1.17). Catalysed by acetylornithine/N-succinyldiaminopimelate aminotransferase: argD (MA_0119).
- cis-4-Carboxymethylenebut-2-en-4-olide <=> 2-Maleylacetate. cis-4-Carboxymethylenebut-2-en-4-olide + H2O <=> 2-Maleylacetate (R03893, EC 3.1.1.45). Catalysed by carboxymethylenebutenolidase: MA_1571.
- Chloroacetaldehyde <=> Chloroacetic acid. Chloroacetaldehyde + NAD+ + H2O <=> Chloroacetic acid + NADH + H+ (R05286, EC 1.2.1.3). Catalysed by aldehyde dehydrogenase (NAD+): aldH.
- trans-3-Chloro-2-propene-1-ol <=> trans-3-Chloroallyl aldehyde. trans-3-Chloro-2-propene-1-ol + NAD+ <=> trans-3-Chloroallyl aldehyde + NADH + H+ (R05233, EC 1.1.1.1). Catalysed by alcohol dehydrogenase: adh.
- trans-3-Chloroallyl aldehyde <=> trans-3-Chloroacrylic acid. trans-3-Chloroallyl aldehyde + H2O <=> trans-3-Chloroacrylic acid + 2 H+ (R05237, EC 1.2.1.3). Catalysed by aldehyde dehydrogenase (NAD+): aldH.
- cis-3-Chloro-2-propene-1-ol <=> cis-3-Chloroallyl aldehyde. cis-3-Chloro-2-propene-1-ol + NAD+ <=> cis-3-Chloroallyl aldehyde + NADH + H+ (R05234, EC 1.1.1.1). Catalysed by alcohol dehydrogenase: adh.
- cis-3-Chloroallyl aldehyde <=> cis-3-Chloroacrylic acid. cis-3-Chloroallyl aldehyde + H2O <=> cis-3-Chloroacrylic acid + 2 H+ (R05238, EC 1.2.1.3). Catalysed by aldehyde dehydrogenase (NAD+): aldH.
- cis-2-Chloro-4-carboxymethylenebut-2-en-1,4-olide <=> 2-Chloromaleylacetate. cis-2-Chloro-4-carboxymethylenebut-2-en-1,4-olide + H2O <=> 2-Chloromaleylacetate (R05511, EC 3.1.1.45). Catalysed by carboxymethylenebutenolidase: MA_1571.
- trans-4-Carboxymethylenebut-2-en-4-olide <=> 2-Maleylacetate. trans-4-Carboxymethylenebut-2-en-4-olide + H2O <=> 2-Maleylacetate (R06838, EC 3.1.1.45). Catalysed by carboxymethylenebutenolidase: MA_1571.
- 2,5-Dichloro-carboxymethylenebut-2-en-4-olide <=> 2,5-Dichloro-4-oxohex-2-enedioate. 2,5-Dichloro-carboxymethylenebut-2-en-4-olide + H2O <=> 2,5-Dichloro-4-oxohex-2-enedioate (R06835, EC 3.1.1.45). Catalysed by carboxymethylenebutenolidase: MA_1571.
- 1-Hydroxymethylnaphthalene <=> 1-Naphthaldehyde. 1-Hydroxymethylnaphthalene + NAD+ <=> 1-Naphthaldehyde + NADH + H+ (R06917, EC 1.1.1.1). Catalysed by alcohol dehydrogenase: adh.
- (2-Naphthyl)methanol <=> 2-Naphthaldehyde. (2-Naphthyl)methanol + NAD+ <=> 2-Naphthaldehyde + NADH + H+ (R06927, EC 1.1.1.1). Catalysed by alcohol dehydrogenase: adh.
- Trinitrotoluene <=> 4-Hydroxylamino-2,6-dinitrotoluene. Trinitrotoluene + 2 NADPH + 2 H+ <=> 4-Hydroxylamino-2,6-dinitrotoluene + 2 NADP+ + H2O (R08014, EC 1.-.-.-). Catalysed by N-ethylmaleimide reductase: MA_1003.
- 2,4-Diamino-6-nitrotoluene <=> 2,4-Diamino-6-hydroxylaminotoluene (R08034, EC 1.2.7.1, 1.2.7.4). Catalysed by pyruvate ferredoxin oxidoreductase alpha subunit: porA; pyruvate ferredoxin oxidoreductase beta subunit: porB; pyruvate ferredoxin oxidoreductase delta subunit: porD; pyruvate ferredoxin oxidoreductase gamma subunit: porG; anaerobic carbon-monoxide dehydrogenase iron sulfur subunit: cooF; anaerobic carbon-monoxide dehydrogenase catalytic subunit: cooS.
- Trinitrotoluene <=> 4-Hydroxylamino-2,6-dinitrotoluene. Trinitrotoluene + 2 NADH + 2 H+ <=> 4-Hydroxylamino-2,6-dinitrotoluene + 2 NAD+ + H2O (R08017, EC 1.-.-.-). Catalysed by N-ethylmaleimide reductase: MA_1003.
- Trinitrotoluene <=> 2-Hydroxylamino-4,6-dinitrotoluene. Trinitrotoluene + 2 NADH + 2 H+ <=> 2-Hydroxylamino-4,6-dinitrotoluene + 2 NAD+ + H2O (R08042, EC 1.-.-.-). Catalysed by N-ethylmaleimide reductase: MA_1003.
- 5-Fluoromuconolactone <=> 2-Maleylacetate. 5-Fluoromuconolactone + H2O <=> 2-Maleylacetate + Hydrofluoric acid (R08120, EC 3.1.1.45). Catalysed by carboxymethylenebutenolidase: MA_1571.
- 4-Fluoromuconolactone <=> 2-Maleylacetate. 4-Fluoromuconolactone + H2O <=> 2-Maleylacetate + Hydrofluoric acid (R08121, EC 3.1.1.45). Catalysed by carboxymethylenebutenolidase: MA_1571.
- 2,3,5-Trichlorodienelactone <=> 2,3,5-Trichloromaleylacetate. 2,3,5-Trichlorodienelactone + H2O <=> 2,3,5-Trichloromaleylacetate (R09136, EC 3.1.1.45). Catalysed by carboxymethylenebutenolidase: MA_1571.
- 3-Chloro-2-methyldienelactone <=> 3-Chloro-2-methylmaleylacetate. 3-Chloro-2-methyldienelactone + H2O <=> 3-Chloro-2-methylmaleylacetate (R09220, EC 3.1.1.45). Catalysed by carboxymethylenebutenolidase: MA_1571.
- 2-Chloro-5-methyl-cis-dienelactone <=> 2-Chloro-5-methylmaleylacetate. 2-Chloro-5-methyl-cis-dienelactone + H2O <=> 2-Chloro-5-methylmaleylacetate (R09222, EC 3.1.1.45). Catalysed by carboxymethylenebutenolidase: MA_1571.

Other genes on the map
- MA_3967: methylcoenzyme M reductase system, component A2 [K00400]
- MA_3998: ABC transporter, ATP-binding protein [K00400]
- MA_4548: methyl coenzyme M reductase, subunit D [K03421]
- MA_4549: methyl coenzyme M reductase, subunit C [K03422]

Modules complete in this genome
- Methanogenesis, methanol => methane (M00356)
- Methanogenesis, acetate => methane (M00357)
- F420 biosynthesis, archaea (M00378)
- Acetyl-CoA pathway, CO2 => acetyl-CoA (M00422)
- Methanogenesis, methylamine/dimethylamine/trimethylamine => methane (M00563)
- 2-Oxocarboxylic acid chain extension, 2-oxoglutarate => 2-oxoadipate => 2-oxopimelate => 2-oxosuberate (M00608)
- Methanogenesis, CO2 => methane (M00567)
- Phosphate acetyltransferase-acetate kinase pathway, acetyl-CoA => acetate (M00579)
- Pentose phosphate pathway, archaea, fructose-6P => ribose-5P (M00580)
- CAM (Crassulacean acid metabolism), dark (M00168)
- Nitrogen fixation, nitrogen => ammonia (M00175)
- Coenzyme F430 biosynthesis, sirohydrochlorin => coenzyme F430 (M00836)

Related pathways
- Glycolysis / Gluconeogenesis; Citrate cycle (TCA cycle); Pentose phosphate pathway; Fructose and mannose metabolism; Purine metabolism; Glycine, serine and threonine metabolism; Lysine biosynthesis; Lysine degradation; Tyrosine metabolism; Phenylalanine metabolism; Chlorocyclohexane and chlorobenzene degradation; Benzoate degradation; Fluorobenzoate degradation; Inositol phosphate metabolism; Pyruvate metabolism; Toluene degradation; Chloroalkane and chloroalkene degradation; Naphthalene degradation; Aminobenzoate degradation; Glyoxylate and dicarboxylate metabolism; Nitrotoluene degradation; Methane metabolism; Carbon fixation by Calvin cycle; Other carbon fixation pathways; Vitamin B6 metabolism; Nicotinate and nicotinamide metabolism; Nitrogen metabolism; Sulfur metabolism
